SRR9274917.asm1 (Gibbons-Lab/2021_microbiome_course_data): Transport, ABC system
Organism: an organism or community that the file does not name
6 reactions and 9 genes.
The model file names no subsystems; reactions are grouped by the subsystem or pathway that their identifiers have in BiGG, VMH, KEGG or MetaCyc, so a group may be only a fragment of its pathway.

1. GABA transport via ABC system  periplasm
   4-Aminobutanoate [periplasm] + ATP [cytosol] + H2O [cytosol] -> 4-Aminobutanoate [cytosol] + ADP [cytosol] + H+ [cytosol] + Phosphate [cytosol]
   Genes: k141_95_67

2. L Alaninylglutamate  LalaLglu  transport via ABC system  periplasm
   L-alanine-L-glutamate [periplasm] + ATP [cytosol] + H2O [cytosol] -> L-alanine-L-glutamate [cytosol] + ADP [cytosol] + H+ [cytosol] + Phosphate [cytosol]
   Genes: (k141_115_119 and k141_58_30 and k141_58_71) or (k141_115_115 and k141_115_119 and k141_58_30 and k141_58_71)

3. Beta alanyl L alanine transport via ABC system  periplasm
   ATP [cytosol] + Beta Alaninamide [periplasm] + H2O [cytosol] -> ADP [cytosol] + Beta Alaninamide [cytosol] + H+ [cytosol] + Phosphate [cytosol]
   Genes: (k141_115_119 and k141_58_30 and k141_58_71) or (k141_115_115 and k141_115_119 and k141_58_30 and k141_58_71)

4. Phenylacetaldehyde transport via ABC system  periplasm
   ATP [cytosol] + H2O [cytosol] + Phenylacetaldehyde [periplasm] -> ADP [cytosol] + H+ [cytosol] + Phenylacetaldehyde [cytosol] + Phosphate [cytosol]
   Genes: k141_15_1

5. Phenyl ethylamine transport via ABC system  periplasm
   ATP [cytosol] + H2O [cytosol] + Phenethylamine [periplasm] -> ADP [cytosol] + H+ [cytosol] + Phenethylamine [cytosol] + Phosphate [cytosol]
   Genes: k141_15_1

6. Urea transport via ABC system (periplasm)
   ATP [cytosol] + H2O [cytosol] + Urea [periplasm] -> ADP [cytosol] + H+ [cytosol] + Phosphate [cytosol] + Urea [cytosol]
   Genes: k141_88_19 and k141_88_20 and k141_88_22

Genes: k141_95_67, k141_115_119, k141_58_30, k141_58_71, k141_115_115, k141_15_1, k141_88_19, k141_88_20, k141_88_22